Porphyrin and chlorophyll metabolism in Saccharomyces cerevisiae S288C
Subsystem of Model Exported from COBRA Toolbox (hongzhonglu/yeast_GEM_multi_omics_analysis), a genome-scale metabolic model of Saccharomyces cerevisiae S288C. It holds 13 reactions and 22 genes.

1. 5-aminolevulinate synthase
   H+ + L-glycine + succinyl-CoA -> 5-aminolevulinate + carbon dioxide + coenzyme A  (cytoplasm)
   Genes: HEM1 [YDR232W]

2. porphobilinogen synthase
   2 5-aminolevulinate -> H+ + 2 H2O + porphobilinogen  (cytoplasm)
   Genes: HEM2 [YGL040C]

3. hydroxymethylbilane synthase
   H2O + 4 porphobilinogen -> 4 ammonium + preuroporphyrinogen  (cytoplasm)
   Genes: HEM3 [YDL205C]

4. uroporphyrinogen-III synthase
   preuroporphyrinogen -> H2O + uroporphyrinogen III  (cytoplasm)
   Genes: HEM4 [YOR278W]

5. uroporphyrinogen decarboxylase (uroporphyrinogen III)
   4 H+ + uroporphyrinogen III -> 4 carbon dioxide + coproporphyrinogen III  (cytoplasm)
   Genes: HEM12 [YDR047W]

6. coproporphyrinogen oxidase (O2 required)
   coproporphyrinogen III + 2 H+ + oxygen -> 2 carbon dioxide + 2 H2O + protoporphyrinogen  (cytoplasm)
   Genes: HEM13 [YDR044W]

7. uroporphyrinogen methyltransferase
   2 S-adenosyl-L-methionine + uroporphyrinogen III -> H+ + precorrin-2 + 2 S-adenosyl-L-homocysteine  (cytoplasm)
   Genes: MET1 [YKR069W]

8. protoporphyrinogen oxidase
   3 oxygen + 2 protoporphyrinogen -> 6 H2O + 2 protoporphyrin  (cytoplasm)
   Genes: HEM14 [YER014W]

9. ferrochelatase
   iron(2+) + protoporphyrin -> ferroheme b + 2 H+  (cytoplasm)
   Genes: HEM15 [YOR176W]

10. Heme O synthase
   farnesyl diphosphate + ferroheme b + H2O -> diphosphate + heme o  (cytoplasm)
   Genes: COX10 [YPL172C]

11. heme O monooxygenase
   heme o + NADH + oxygen -> H2O + heme a + NAD  (cytoplasm)
   Genes: COX15 [YER141W] or (ARH1 [YDR376W] and YAH1 [YPL252C])

12. Cytochrome c apocytochrome-c-lyase
   Cytochrome c <-> ferroheme b + Apocytochrome c  (cytoplasm)
   Genes: CYC3 [YAL039C] or CYT2 [YKL087C]
   Note: added after new annotation (PR #142) | MetaNetX ID curated (PR #220)

13. Fe(II):NADP+ oxidoreductase
   NADPH + 2 iron(3+) <-> H+ + 2 iron(2+) + NADP(+)  (cytoplasm)
   Genes: FRE8 [YLR047C] or FRE2 [YKL220C] or FRE1 [YLR214W] or FRE4 [YNR060W] or FRE7 [YOL152W] or FRE3 [YOR381W] or FRE5 [YOR384W]
   Note: added after new annotation (PR #142)